Clostridium difficile 630 (csbl/Jenior_CdifficileGENRE_2021): genome-scale metabolic model of Clostridioides difficile 630
File model.sbml in the GitHub repository csbl/Jenior_CdifficileGENRE_2021.

The model has 326 reactions, 323 metabolites and 224 genes. Metabolites by compartment: cytosol 266, extracellular 56, periplasm 1.
The model file names no subsystems; reactions are grouped by the subsystem or pathway that their identifiers have in BiGG, VMH, KEGG or MetaCyc, so a group may be only a fragment of its pathway.

Subsystems (reactions, genes):
- Exchange and demand reactions: 57, 0
- Reactions with no subsystem: 50, 22
- Transport: 50, 41
- Aminoacyl-tRNA biosynthesis: 20, 23
- Purine metabolism: 15, 10
- Pyrimidine metabolism: 12, 13
- Terpenoid backbone biosynthesis: 9, 8
- Amino sugar and nucleotide sugar metabolism: 8, 6
- Peptidoglycan biosynthesis: 7, 6
- Phenylalanine, tyrosine and tryptophan biosynthesis: 7, 8
- Pentose phosphate pathway: 7, 12
- Pantothenate and CoA biosynthesis: 6, 5
- Butanoate metabolism: 6, 4
- Glycine, serine and threonine metabolism: 5, 9
- Transport, extracellular: 5, 0
- Thiamine metabolism: 4, 3
- Alanine, aspartate and glutamate metabolism: 4, 13
- Lysine biosynthesis: 4, 2
- Nicotinate and nicotinamide metabolism: 4, 5
- Valine, leucine and isoleucine degradation: 4, 1
- Glycolysis / Gluconeogenesis: 3, 4
- Carbon fixation in photosynthetic organisms: 3, 7
- D-Glutamine and D-glutamate metabolism: 3, 3
- Taurine and hypotaurine metabolism: 2, 2
- Phenylalanine metabolism: 2, 3
- Riboflavin metabolism: 2, 1
- Glycerophospholipid metabolism: 2, 1
- One carbon pool by folate: 2, 2
- Folate biosynthesis: 2, 3
- Propanoate metabolism: 1, 1
- (aminomethyl)phosphonate degradation: 1, 1
- Pentose and glucuronate interconversions: 1, 2
- Starch and sucrose metabolism: 1, 1
- Glyoxylate and dicarboxylate metabolism: 1, 2
- Fructose and mannose metabolism: 1, 1
- Glycerolipid metabolism: 1, 4
- Pyruvate metabolism: 1, 6
- Arginine and proline metabolism: 1, 1
- NAD de novo biosynthesis IV (anaerobic): 1, 1
- L-isoleucine degradation I: 1, 0
- Tyrosine metabolism: 1, 0
- trehalose biosynthesis I: 1, 0
- L-lysine biosynthesis I: 1, 0
- vancomycin resistance I: 1, 4
- poly(ribitol phosphate) wall teichoic acid biosynthesis I (B. subtilis): 1, 0
- Toluene degradation: 1, 0
- enterobacterial common antigen biosynthesis: 1, 1
- ATP biosynthesis: 1, 7
- D-Arginine and D-ornithine metabolism: 1, 1
- L-arginine degradation (Stickland reaction): 1, 2

Biomass reaction Biomass Reaction: 0.2 Cell Wall polymer + 0.2 Cofactor Pool + 20 H2O + 20 ATP + 0.05 Lipid + 0.4 Protein biosynthesis + 0.05 DNA replication + 0.15 RNA transcription => 20 ADP + 20 Phosphate + Biomass